Metabolic pathways - Pseudomonas aeruginosa B136-33 (part 8 of 10)
KEGG pathway psg01100
Organism: Pseudomonas aeruginosa B136-33 (Prokaryotes > Bacteria > other Gammaproteobacteria > Pseudomonas)
Projected from a reference pathway through KEGG orthologs, so not all of it need apply to this organism.

[Further reactions]
(S)-3-Hydroxyisobutyrate <=> (S)-Methylmalonate semialdehyde. (S)-3-Hydroxyisobutyrate + NAD+ <=> (S)-Methylmalonate semialdehyde + NADH + H+ (R05066, EC 1.1.1.31). Catalysed by 3-hydroxyisobutyrate dehydrogenase: G655_06950.
(S)-Methylmalonate semialdehyde <=> Propanoyl-CoA. (S)-Methylmalonate semialdehyde + CoA + NAD+ <=> Propanoyl-CoA + CO2 + NADH + H+ (R00935, EC 1.2.1.27). Catalysed by malonate-semialdehyde dehydrogenase (acetylating) / methylmalonate-semialdehyde dehydrogenase: G655_00660, G655_06945, G655_21635.
(S)-Methylmalonate semialdehyde <=> Methylmalonate. (S)-Methylmalonate semialdehyde + NAD+ + H2O <=> Methylmalonate + NADH + H+ (R03869, EC 1.2.1.3). Catalysed by aldehyde dehydrogenase (NAD+): G655_25835.
(S)-Methylmalonate semialdehyde <=> L-3-Aminoisobutanoate. L-Alanine + (S)-Methylmalonate semialdehyde <=> Pyruvate + L-3-Aminoisobutanoate (R04187, EC 2.6.1.18). Catalysed by beta-alanine--pyruvate transaminase: G655_00670, G655_27965.
2-Methylpropanoyl-CoA <=> [Dihydrolipoyllysine-residue (2-methylpropanoyl)transferase] S-(2-methylpropanoyl)dihydrolipoyllysine. 2-Methylpropanoyl-CoA + Enzyme N6-(dihydrolipoyl)lysine <=> CoA + [Dihydrolipoyllysine-residue (2-methylpropanoyl)transferase] S-(2-methylpropanoyl)dihydrolipoyllysine (R02662, EC 2.3.1.168). Catalysed by 2-oxoisovalerate dehydrogenase E2 component (dihydrolipoyl transacylase): G655_07640, G655_13800.
D-Phenylalanine <=> Phenylpyruvate. D-Phenylalanine + H2O + Quinone <=> Phenylpyruvate + Ammonia + Hydroquinone (R01374, EC 1.4.5.1). Catalysed by D-amino-acid dehydrogenase: G655_26770, G655_27920.
Phenylpyruvate <=> 2-Hydroxyphenylacetate. Phenylpyruvate + Oxygen <=> 2-Hydroxyphenylacetate + CO2 (R01372, EC 1.13.11.27). Catalysed by 4-hydroxyphenylpyruvate dioxygenase: G655_21025.
2-Phenylacetamide <=> Phenylacetic acid. 2-Phenylacetamide + H2O <=> Phenylacetic acid + Ammonia (R02540, EC 3.5.1.4). Catalysed by amidase: G655_03890, amiE (G655_07930), G655_21840, G655_22330.
Phenylacetic acid <=> Phenylacetaldehyde. Phenylacetaldehyde + NAD+ + H2O <=> Phenylacetic acid + NADH + H+ (R02536, EC 1.2.1.39). Catalysed by phenylacetaldehyde dehydrogenase: G655_04315.
2,5-Dihydroxybenzoate <=> Maleylpyruvate. 2,5-Dihydroxybenzoate + Oxygen <=> Maleylpyruvate (R02656, EC 1.13.11.4). Catalysed by gentisate 1,2-dioxygenase: G655_12680.
3-Fumarylpyruvate <=> Fumarate + Pyruvate. 3-Fumarylpyruvate + H2O <=> Fumarate + Pyruvate (R01085, EC 3.7.1.20). Catalysed by fumarylpyruvate hydrolase: G655_12675.
L-Phenylalanine <=> N-Acetyl-L-phenylalanine. Acetyl-CoA + L-Phenylalanine <=> CoA + N-Acetyl-L-phenylalanine (R00693, EC 2.3.1.53). Catalysed by L-phenylalanine/L-methionine N-acetyltransferase: G655_18295.
L-Phenylalanine <=> L-Tyrosine. Tetrahydrobiopterin + L-Phenylalanine + Oxygen <=> Dihydrobiopterin + L-Tyrosine + H2O (R01795, EC 1.14.16.1). Catalysed by phenylalanine-4-hydroxylase: phhA (G655_20990).
4-Hydroxyphenylacetaldehyde <=> 4-Hydroxyphenylacetate. 4-Hydroxyphenylacetaldehyde + NAD+ + H2O <=> 4-Hydroxyphenylacetate + NADH + H+ (R02695, EC 1.2.1.39). Catalysed by phenylacetaldehyde dehydrogenase: G655_04315.
4-Hydroxyphenylacetate <=> 3,4-Dihydroxyphenylacetate. 4-Hydroxyphenylacetate + Oxygen + NADH + H+ <=> 3,4-Dihydroxyphenylacetate + NAD+ + H2O (R02698, EC 1.14.14.9). Catalysed by 4-hydroxyphenylacetate 3-monooxygenase: G655_04225; flavin reductase (NADH): G655_04220.
Mandelonitrile <=> Prunasin. Prunasin + H2O <=> Mandelonitrile + D-Glucose (R02558, EC 3.2.1.21). Catalysed by beta-glucosidase: G655_16545; beta-glucosidase: G655_25990.
Prunasin <=> Amygdalin. Prunasin + D-Glucose <=> Amygdalin + H2O (R02985, EC 3.2.1.21). Catalysed by beta-glucosidase: G655_16545; beta-glucosidase: G655_25990.
Quercetin <=> Isoquercitrin. Isoquercitrin + H2O <=> Quercetin + beta-D-Glucose (R13065, EC 3.2.1.21). Catalysed by beta-glucosidase: G655_16545; beta-glucosidase: G655_25990.
Itaconate <=> Itaconyl-CoA. ATP + Itaconate + CoA <=> ADP + Orthophosphate + Itaconyl-CoA (R02404, EC 6.2.1.5). Catalysed by succinyl-CoA synthetase alpha subunit: G655_17265; succinyl-CoA synthetase beta subunit: sucC.
Itaconate <=> Itaconyl-CoA. Succinyl-CoA + Itaconate <=> Succinate + Itaconyl-CoA (R02407, EC 2.8.3.-). Catalysed by itaconate CoA-transferase: G655_20940.
GTP <=> GMP. GTP + H2O <=> GMP + Diphosphate (R00426, EC 3.6.1.9). Catalysed by nucleoside triphosphate diphosphatase: mazG.
GTP <=> Guanosine 3'-diphosphate 5'-triphosphate. ATP + GTP <=> AMP + Guanosine 3'-diphosphate 5'-triphosphate (R00429, EC 2.7.6.5). Catalysed by GTP pyrophosphokinase: G655_20685; GTP diphosphokinase / guanosine-3',5'-bis(diphosphate) 3'-diphosphatase: G655_28090.
Guanosine 3'-diphosphate 5'-triphosphate <=> Guanosine 3',5'-bis(diphosphate). Guanosine 3'-diphosphate 5'-triphosphate + H2O <=> Guanosine 3',5'-bis(diphosphate) + Orthophosphate (R03409, EC 3.6.1.11, 3.6.1.40). Catalysed by exopolyphosphatase / guanosine-5'-triphosphate,3'-diphosphate pyrophosphatase: G655_27585.
Guanosine 3',5'-bis(diphosphate) <=> GDP. Guanosine 3',5'-bis(diphosphate) + H2O <=> GDP + Diphosphate (R00336, EC 3.1.7.2). Catalysed by GTP diphosphokinase / guanosine-3',5'-bis(diphosphate) 3'-diphosphatase: G655_28090.
GDP <=> GTP. GTP + Pyruvate <=> GDP + Phosphoenolpyruvate (R00430, EC 2.7.1.40). Catalysed by pyruvate kinase: G655_17725, G655_22265.
GTP <=> 3',5'-Cyclic GMP. GTP <=> 3',5'-Cyclic GMP + Diphosphate (R00434, EC 4.6.1.1). Catalysed by adenylate cyclase: G655_08745; adenylate cyclase, class 1: cyaA (G655_27750).
Guanine <=> GMP. GMP + Diphosphate <=> Guanine + 5-Phospho-alpha-D-ribose 1-diphosphate (R01229, EC 2.4.2.22, 2.4.2.8). Catalysed by hypoxanthine phosphoribosyltransferase: G655_24505; xanthine phosphoribosyltransferase: G655_27890.
Xanthine <=> Xanthosine 5'-phosphate. Xanthosine 5'-phosphate + Diphosphate <=> Xanthine + 5-Phospho-alpha-D-ribose 1-diphosphate (R02142, EC 2.4.2.22, 2.4.2.8). Catalysed by hypoxanthine phosphoribosyltransferase: G655_24505; xanthine phosphoribosyltransferase: G655_27890.
Xanthosine 5'-phosphate <=> Xanthosine. Xanthosine 5'-phosphate + H2O <=> Xanthosine + Orthophosphate (R02719, EC 3.1.3.5). Catalysed by 5'/3'-nucleotidase: surE.
Xanthosine <=> Xanthine. Xanthosine + Orthophosphate <=> Xanthine + alpha-D-Ribose 1-phosphate (R02297, EC 2.4.2.1). Catalysed by purine/pyrimidine-nucleoside phosphorylase: G655_17345.
dGTP <=> dGMP. dGTP + H2O <=> dGMP + Diphosphate (R01855, EC 3.6.1.-). Catalysed by XTP/dITP diphosphohydrolase: G655_01970.
dGTP <=> Deoxyguanosine. dGTP + H2O <=> Deoxyguanosine + Triphosphate (R01856, EC 3.1.5.1). Catalysed by dGTPase: G655_09570, dgt (G655_19620).
Deoxyguanosine <=> dGMP. dGMP + H2O <=> Deoxyguanosine + Orthophosphate (R01968, EC 3.1.3.5). Catalysed by 5'/3'-nucleotidase: surE.
GTP <=> dGTP. GTP + Formate <=> dGTP + CO2 + H2O (R11633, EC 1.1.98.6). Catalysed by ribonucleoside-triphosphate reductase (formate): G655_15505.
Dihydrofolate <=> Folate. Dihydrofolate + NAD+ <=> Folate + NADH + H+ (R02235, EC 1.5.1.3). Catalysed by dihydrofolate reductase: G655_01775.
Folate <=> Tetrahydrofolate. Tetrahydrofolate + 2 NAD+ <=> Folate + 2 NADH + 2 H+ (R00937, EC 1.5.1.3). Catalysed by dihydrofolate reductase: G655_01775.
Tetrahydrofolate <=> 10-Formyltetrahydrofolate. 10-Formyltetrahydrofolate + H2O <=> Formate + Tetrahydrofolate (R00944, EC 3.5.1.10). Catalysed by formyltetrahydrofolate deformylase: purU (G655_22190), G655_28505.
Folinic acid <=> 5,10-Methenyltetrahydrofolate. ATP + Folinic acid + H+ <=> ADP + Orthophosphate + 5,10-Methenyltetrahydrofolate (R02301, EC 6.3.3.2). Catalysed by 5-formyltetrahydrofolate cyclo-ligase: G655_27515.
Tetrahydrofolate <=> 10-Formyltetrahydrofolate. L-Methionyl-tRNA + 10-Formyltetrahydrofolate <=> Tetrahydrofolate + N-Formylmethionyl-tRNA (R03940, EC 2.1.2.9). Catalysed by methionyl-tRNA formyltransferase: fmt (G655_00090).
Tetrahydrofolate <=> 5,10-Methenyltetrahydrofolate. 5'-Phosphoribosylglycinamide + 5,10-Methenyltetrahydrofolate + H2O <=> 5'-Phosphoribosyl-N-formylglycinamide + Tetrahydrofolate (R04326, EC 2.1.2.2). Catalysed by phosphoribosylglycinamide formyltransferase 1: purN.
Folate <=> Tetrahydrofolate. Tetrahydrofolate + 2 NADP+ <=> Folate + 2 NADPH + 2 H+ (R00940, EC 1.5.1.3). Catalysed by dihydrofolate reductase: G655_01775.
Dihydrofolate <=> Folate. Dihydrofolate + NADP+ <=> Folate + NADPH + H+ (R02236, EC 1.5.1.3). Catalysed by dihydrofolate reductase: G655_01775.
L-Methionine <=> Methanethiol. O-Acetyl-L-homoserine + Methanethiol <=> L-Methionine + Acetate (R00651, EC 2.5.1.49). Catalysed by O-acetylhomoserine (thiol)-lyase: G655_26475.
Thiosulfate <=> Sulfite. Thiosulfate + Cyanide ion <=> Sulfite + Thiocyanate (R01931, EC 2.8.1.1). Catalysed by thiosulfate/3-mercaptopyruvate sulfurtransferase: G655_18705, G655_26125; thiosulfate sulfurtransferase: glpE (G655_02980).
P1,P4-Bis(5'-adenosyl)tetraphosphate <=> ADP. P1,P4-Bis(5'-adenosyl)tetraphosphate + H2O <=> 2 ADP (R00125, EC 3.6.1.41). Catalysed by bis(5'-nucleosyl)-tetraphosphatase (symmetrical): apaH (G655_02985).
AMP <=> Adenine. AMP + H2O <=> Adenine + D-Ribose 5-phosphate (R00182, EC 3.2.2.4). Catalysed by AMP nucleosidase: G655_04825; pyrimidine/purine-5'-nucleotide nucleosidase: G655_04125.
Adenosine <=> Adenine. Adenosine + Orthophosphate <=> Adenine + alpha-D-Ribose 1-phosphate (R01561, EC 2.4.2.1). Catalysed by purine-nucleoside/S-methyl-5'-thioadenosine phosphorylase / adenosine deaminase: G655_17870, G655_23945; purine/pyrimidine-nucleoside phosphorylase: G655_17345.
AMP <=> Adenine. AMP + Diphosphate <=> Adenine + 5-Phospho-alpha-D-ribose 1-diphosphate (R00190, EC 2.4.2.7). Catalysed by adenine phosphoribosyltransferase: G655_17505.
ATP <=> AMP. ATP + H2O <=> AMP + Diphosphate (R00087, EC 3.6.1.9). Catalysed by nucleoside triphosphate diphosphatase: mazG.
ATP <=> 3',5'-Cyclic AMP. ATP <=> 3',5'-Cyclic AMP + Diphosphate (R00089, EC 4.6.1.1). Catalysed by adenylate cyclase: G655_08745; adenylate cyclase, class 1: cyaA.
3',5'-Cyclic AMP <=> AMP. 3',5'-Cyclic AMP + H2O <=> AMP (R00191, EC 3.1.4.53). Catalysed by 3',5'-cyclic-AMP phosphodiesterase: G655_26190.
dATP <=> dADP. dATP + Pyruvate <=> dADP + Phosphoenolpyruvate (R01138, EC 2.7.1.40). Catalysed by pyruvate kinase: G655_17725, G655_22265.
dADP <=> dAMP. ATP + dAMP <=> ADP + dADP (R01547, EC 2.7.4.3). Catalysed by adenylate kinase: adk.
dAMP <=> Deoxyadenosine. dAMP + H2O <=> Deoxyadenosine + Orthophosphate (R02088, EC 3.1.3.5). Catalysed by 5'/3'-nucleotidase: surE.
ATP <=> dATP. ATP + Formate <=> dATP + CO2 + H2O (R11634, EC 1.1.98.6). Catalysed by ribonucleoside-triphosphate reductase (formate): G655_15505.
Dimethyl sulfone <=> Methanesulfonic acid. Dimethyl sulfone + 2 Reduced FMN + 2 Oxygen <=> Methanesulfonic acid + Formaldehyde + 2 FMN + 2 H2O (R10203, EC 1.14.14.35). Catalysed by dimethylsulfone monooxygenase: G655_04910.
Methanesulfonic acid <=> Sulfite. Methanesulfonic acid + Reduced FMN + Oxygen <=> FMN + Sulfite + H2O + Formaldehyde (R10206, EC 1.14.14.34, 1.14.14.5). Catalysed by FMN reductase: G655_07485, G655_13265; alkanesulfonate monooxygenase: G655_07495, G655_12000, G655_12010, G655_13270.
L-Methionine <=> L-Methionine S-oxide. L-Methionine + Thioredoxin disulfide + H2O <=> L-Methionine S-oxide + Thioredoxin (R02025, EC 1.8.4.14). Catalysed by L-methionine (R)-S-oxide reductase: G655_10695.
Cob(I)yrinate a,c diamide <=> Adenosyl cobyrinate a,c diamide. Cob(I)yrinate a,c diamide + ATP <=> Adenosyl cobyrinate a,c diamide + Triphosphate (R05220, EC 2.5.1.17). Catalysed by cob(I)alamin adenosyltransferase: G655_22625; cob(I)alamin adenosyltransferase: G655_18805.
1-(5'-Phosphoribosyl)-5-amino-4-imidazolecarboxamide <=> 5-Amino-4-imidazolecarboxyamide. 1-(5'-Phosphoribosyl)-5-amino-4-imidazolecarboxamide + Diphosphate <=> 5-Amino-4-imidazolecarboxyamide + 5-Phospho-alpha-D-ribose 1-diphosphate (R04378, EC 2.4.2.7). Catalysed by adenine phosphoribosyltransferase: G655_17505.
Hypoxanthine <=> Adenine. Adenine + H2O <=> Hypoxanthine + Ammonia (R01244, EC 3.5.4.2). Catalysed by adenine deaminase: G655_00750.
IMP <=> Hypoxanthine. IMP + Diphosphate <=> Hypoxanthine + 5-Phospho-alpha-D-ribose 1-diphosphate (R01132, EC 2.4.2.8). Catalysed by hypoxanthine phosphoribosyltransferase: G655_24505.
Dimethylallyl diphosphate <=> tRNA containing 6-isopentenyladenosine. Dimethylallyl diphosphate + tRNA adenine <=> Diphosphate + tRNA containing 6-isopentenyladenosine (R01122, EC 2.5.1.75). Catalysed by tRNA dimethylallyltransferase: miaA (G655_26070).
3-Methyl-2-oxobutanoic acid <=> L-Valine. L-Valine + Pyruvate <=> 3-Methyl-2-oxobutanoic acid + L-Alanine (R01215, EC 2.6.1.66). Catalysed by alanine-synthesizing transaminase: G655_10665.
3-Methyl-2-oxobutanoic acid <=> L-Valine. L-Valine + H2O + NAD+ <=> 3-Methyl-2-oxobutanoic acid + Ammonia + NADH + H+ (R01434, EC 1.4.1.9). Catalysed by leucine dehydrogenase: G655_07625.
3-Methyl-2-oxobutanoic acid <=> [Dihydrolipoyllysine-residue (2-methylpropanoyl)transferase] S-(2-methylpropanoyl)dihydrolipoyllysine. 3-Methyl-2-oxobutanoic acid + Enzyme N6-(lipoyl)lysine <=> [Dihydrolipoyllysine-residue (2-methylpropanoyl)transferase] S-(2-methylpropanoyl)dihydrolipoyllysine + CO2 (R01701, EC 1.2.4.4). Catalysed by 2-oxoisovalerate dehydrogenase E1 component subunit alpha: G655_07630, G655_13810; 2-oxoisovalerate dehydrogenase E1 component subunit beta: G655_07635, G655_13805.
2-Oxobutanoate <=> 2-(alpha-Hydroxypropyl)thiamine diphosphate. 2-Oxobutanoate + Thiamin diphosphate <=> 2-(alpha-Hydroxypropyl)thiamine diphosphate + CO2 (R10996, EC 1.2.4.4). Catalysed by 2-oxoisovalerate dehydrogenase E1 component subunit alpha: G655_07630, G655_13810; 2-oxoisovalerate dehydrogenase E1 component subunit beta: G655_07635, G655_13805.
2-(alpha-Hydroxypropyl)thiamine diphosphate <=> Enzyme N6-(S-propyldihydrolipoyl)lysine. 2-(alpha-Hydroxypropyl)thiamine diphosphate + Enzyme N6-(lipoyl)lysine <=> Enzyme N6-(S-propyldihydrolipoyl)lysine + Thiamin diphosphate (R10997, EC 1.2.4.4). Catalysed by 2-oxoisovalerate dehydrogenase E1 component subunit alpha: G655_07630, G655_13810; 2-oxoisovalerate dehydrogenase E1 component subunit beta: G655_07635, G655_13805.
(S)-3-Methyl-2-oxopentanoic acid <=> L-Isoleucine. L-Isoleucine + NAD+ + H2O <=> (S)-3-Methyl-2-oxopentanoic acid + Ammonia + NADH + H+ (R02196, EC 1.4.1.9). Catalysed by leucine dehydrogenase: G655_07625.
(S)-3-Methyl-2-oxopentanoic acid <=> [Dihydrolipoyllysine-residue (2-methylpropanoyl)transferase] S-(2-methylbutanoyl)dihydrolipoyllysine. (S)-3-Methyl-2-oxopentanoic acid + Enzyme N6-(lipoyl)lysine <=> [Dihydrolipoyllysine-residue (2-methylpropanoyl)transferase] S-(2-methylbutanoyl)dihydrolipoyllysine + CO2 (R04225, EC 1.2.4.4). Catalysed by 2-oxoisovalerate dehydrogenase E1 component subunit alpha: G655_07630, G655_13810; 2-oxoisovalerate dehydrogenase E1 component subunit beta: G655_07635, G655_13805.
(S)-2-Methylbutanoyl-CoA <=> [Dihydrolipoyllysine-residue (2-methylpropanoyl)transferase] S-(2-methylbutanoyl)dihydrolipoyllysine. (S)-2-Methylbutanoyl-CoA + Enzyme N6-(dihydrolipoyl)lysine <=> CoA + [Dihydrolipoyllysine-residue (2-methylpropanoyl)transferase] S-(2-methylbutanoyl)dihydrolipoyllysine (R03174, EC 2.3.1.168). Catalysed by 2-oxoisovalerate dehydrogenase E2 component (dihydrolipoyl transacylase): G655_07640, G655_13800.
D-Fructose <=> D-Fructose 6-phosphate. ATP + D-Fructose <=> ADP + D-Fructose 6-phosphate (R00760, EC 2.7.1.4). Catalysed by fructokinase: G655_13330.
D-Fructose 1-phosphate <=> Glycerone phosphate. D-Fructose 1-phosphate <=> Glycerone phosphate + D-Glyceraldehyde (R02568, EC 4.1.2.13). Catalysed by fructose-bisphosphate aldolase, class II: G655_02810.
D-Fructose 1-phosphate <=> D-Fructose 1,6-bisphosphate. ATP + D-Fructose 1-phosphate <=> ADP + D-Fructose 1,6-bisphosphate (R13203, EC 2.7.1.56). Catalysed by 1-phosphofructokinase: G655_06995.
D-Fructose <=> D-Fructose 1-phosphate. Protein N(pi)-phospho-L-histidine + D-Fructose <=> Protein histidine + D-Fructose 1-phosphate (R03232, EC 2.7.1.202). Catalysed by fructose PTS system EIIBC or EIIC component: G655_07000.
beta-D-Glucose <=> beta-D-Glucose 6-phosphate. ATP + beta-D-Glucose <=> ADP + beta-D-Glucose 6-phosphate (R01600, EC 2.7.1.2). Catalysed by glucokinase: glk.
CTP <=> CMP. CTP + H2O <=> CMP + Diphosphate (R00515, EC 3.6.1.9, 3.6.1.-). Catalysed by nucleoside triphosphate diphosphatase: mazG; nucleoside triphosphate pyrophosphatase: G655_23025.
CMP <=> Cytosine. CMP + H2O <=> Cytosine + D-Ribose 5-phosphate (R00510, EC 3.2.2.10). Catalysed by pyrimidine/purine-5'-nucleotide nucleosidase: G655_04125.
CMP <=> Cytidine. CMP + H2O <=> Cytidine + Orthophosphate (R00511, EC 3.1.3.5). Catalysed by 5'/3'-nucleotidase: surE.
Uracil <=> Cytosine. Cytosine + H2O <=> Uracil + Ammonia (R00974, EC 3.5.4.1). Catalysed by cytosine/creatinine deaminase: G655_02225.
Cytidine <=> Cytosine. Cytidine + Orthophosphate <=> Cytosine + alpha-D-Ribose 1-phosphate (R02296, EC 2.4.2.2). Catalysed by purine/pyrimidine-nucleoside phosphorylase: G655_17345.
CDP <=> CMP. ATP + CMP <=> ADP + CDP (R00512, EC 2.7.4.25). Catalysed by CMP/dCMP kinase: cmk (G655_09030).
dCTP <=> dUTP. dCTP + H2O <=> dUTP + Ammonia (R02325, EC 3.5.4.13). Catalysed by dCTP deaminase: dcd (G655_07315).
dUDP <=> dUMP. ATP + dUMP <=> ADP + dUDP (R02098, EC 2.7.4.9). Catalysed by dTMP kinase: tmk.
dUTP <=> UTP. UTP + Formate <=> dUTP + CO2 + H2O (R11635, EC 1.1.98.6). Catalysed by ribonucleoside-triphosphate reductase (formate): G655_15505.
CTP <=> dCTP. CTP + Formate <=> dCTP + CO2 + H2O (R11636, EC 1.1.98.6). Catalysed by ribonucleoside-triphosphate reductase (formate): G655_15505.
D-Serine <=> Pyruvate. D-Serine <=> Pyruvate + Ammonia (R00221, EC 4.3.1.18). Catalysed by D-serine dehydratase: G655_07975.
L-Serine <=> Dehydroalanine. L-Serine <=> Dehydroalanine + H2O (R00590, EC 4.3.1.17). Catalysed by L-serine dehydratase: G655_12825, G655_28295.
L-Serine <=> L-Cysteine. L-Serine + Hydrogen sulfide <=> L-Cysteine + H2O (R00891, EC 4.2.1.22). Catalysed by cystathionine beta-synthase: G655_02035.
L-Serine <=> 5,10-Methylenetetrahydromethanopterin. L-Serine + 5,6,7,8-Tetrahydromethanopterin <=> 5,10-Methylenetetrahydromethanopterin + Glycine + H2O (R09099, EC 2.1.2.1). Catalysed by glycine hydroxymethyltransferase: G655_12820, glyA, G655_28480.
D-Glycerate <=> 2-Hydroxy-3-oxopropanoate. D-Glycerate + NAD+ <=> 2-Hydroxy-3-oxopropanoate + NADH + H+ (R01745, EC 1.1.1.60). Catalysed by 2-hydroxy-3-oxopropionate reductase: G655_17715.
D-Glycerate <=> 2-Hydroxy-3-oxopropanoate. D-Glycerate + NADP+ <=> 2-Hydroxy-3-oxopropanoate + NADPH + H+ (R01747, EC 1.1.1.60). Catalysed by 2-hydroxy-3-oxopropionate reductase: G655_17715.
Chitin <=> N-Acetyl-D-glucosamine. Chitin + H2O <=> N-Acetyl-D-glucosamine + Chitin (R01206, EC 3.2.1.14). Catalysed by chitinase: G655_13550.
N-Acetyl-D-glucosamine <=> N-Acetyl-alpha-D-glucosamine 1-phosphate. N-Acetyl-D-glucosamine + ATP <=> N-Acetyl-alpha-D-glucosamine 1-phosphate + ADP (R08968, EC 2.7.1.162, 2.7.1.-). Catalysed by N-acetylmuramate 1-kinase: G655_03015.
Chitin <=> Chitobiose. Chitin + H2O <=> Chitobiose + Chitin (R02334, EC 3.2.1.14). Catalysed by chitinase: G655_13550.
Chitobiose <=> N-Acetyl-D-glucosamine. Chitobiose + H2O <=> 2 N-Acetyl-D-glucosamine (R00022, EC 3.2.1.52). Catalysed by beta-N-acetylhexosaminidase: G655_09760.
Uroporphyrinogen I <=> Coproporphyrinogen I. Uroporphyrinogen I <=> Coproporphyrinogen I + 4 CO2 (R04972, EC 4.1.1.37). Catalysed by uroporphyrinogen decarboxylase: hemE.
Protoporphyrin <=> Magnesium protoporphyrin. ATP + Protoporphyrin + Magnesium cation + H2O <=> ADP + Orthophosphate + Magnesium protoporphyrin + 2 H+ (R03877, EC 6.6.1.1). Catalysed by magnesium chelatase subunit I: G655_10085.
Heme <=> Heme O. Heme + H2O + trans,trans-Farnesyl diphosphate <=> Heme O + Diphosphate (R07411, EC 2.5.1.141). Catalysed by heme o synthase: G655_00575, G655_18560.
Heme O <=> Heme A. Heme O + H2O + 2 Acceptor <=> Heme A + 2 Reduced acceptor (R07412, EC 1.17.99.9). Catalysed by heme a synthase: G655_00570.
Hydroxyproline <=> L-1-Pyrroline-3-hydroxy-5-carboxylate. Hydroxyproline + NAD+ <=> L-1-Pyrroline-3-hydroxy-5-carboxylate + NADH + H+ (R03291, EC 1.5.1.2). Catalysed by pyrroline-5-carboxylate reductase: G655_02005.
Hydroxyproline <=> L-1-Pyrroline-3-hydroxy-5-carboxylate. Hydroxyproline + NADP+ <=> L-1-Pyrroline-3-hydroxy-5-carboxylate + NADPH + H+ (R03293, EC 1.5.1.2). Catalysed by pyrroline-5-carboxylate reductase: G655_02005.
alpha-D-Ribose 1-phosphate <=> D-Ribose 5-phosphate (R01057, EC 5.4.2.2). Catalysed by phosphomannomutase / phosphoglucomutase: G655_28010.
UMP <=> UTP. UTP + H2O <=> UMP + Diphosphate (R00662, EC 3.6.1.9, 3.6.1.-). Catalysed by nucleoside triphosphate diphosphatase: mazG; nucleoside triphosphate pyrophosphatase: G655_23025; UTP pyrophosphatase: G655_02835.
UMP <=> Uridine. UMP + H2O <=> Uridine + Orthophosphate (R00963, EC 3.1.3.5). Catalysed by 5'/3'-nucleotidase: surE.
UMP <=> Uracil. UMP + Diphosphate <=> Uracil + 5-Phospho-alpha-D-ribose 1-diphosphate (R00966, EC 2.4.2.9). Catalysed by uracil phosphoribosyltransferase: upp (G655_24510); pyrimidine operon attenuation protein / uracil phosphoribosyltransferase: G655_02055.
UMP <=> Uracil. UMP + H2O <=> Uracil + D-Ribose 5-phosphate (R12955, EC 3.2.2.10). Catalysed by pyrimidine/purine-5'-nucleotide nucleosidase: G655_04125.
Riboflavin <=> FMN. FMN + H2O <=> Riboflavin + Orthophosphate (R00548, EC 3.1.3.102, 3.1.3.2). Catalysed by acid phosphatase (class A): G655_00955; FMN hydrolase / 5-amino-6-(5-phospho-D-ribitylamino)uracil phosphatase: G655_27800.
Thiamin diphosphate <=> Thiamin monophosphate. Thiamin diphosphate + H2O <=> Thiamin monophosphate + Orthophosphate (R00615, EC 3.6.1.-). Catalysed by ribosome biogenesis GTPase / thiamine phosphate phosphatase: G655_26105.
Thiamin diphosphate <=> Thiamin triphosphate. Thiamin diphosphate + ADP <=> Thiamin triphosphate + AMP (R11319, EC 2.7.4.3). Catalysed by adenylate kinase: adk.
Inositol 1-phosphate <=> myo-Inositol. Inositol 1-phosphate + H2O <=> myo-Inositol + Orthophosphate (R01185, EC 3.1.3.25). Catalysed by myo-inositol-1(or 4)-monophosphatase: G655_05615.
Triacylated phosphatidyl-myo-inositol dimannoside <=> Triacylated phosphatidyl-myo-inositol trimannoside. GDP-D-mannose + Triacylated phosphatidyl-myo-inositol dimannoside <=> GDP + Triacylated phosphatidyl-myo-inositol trimannoside (R11994, EC 2.4.1.-). Catalysed by alpha-1,6-mannosyltransferase: G655_22170.
Menaquinone <=> Menaquinol. Menaquinone + H+ + NADH <=> Menaquinol + NAD+ (R02964, EC 1.6.5.2). Catalysed by NAD(P)H dehydrogenase (quinone): G655_19050, G655_21090, G655_26220; NAD(P)H dehydrogenase (quinone): G655_08710, G655_20605.
4-Hydroxybenzoate <=> 3,4-Dihydroxybenzoate. 4-Hydroxybenzoate + Oxygen + NADPH + H+ <=> 3,4-Dihydroxybenzoate + NADP+ + H2O (R01298, EC 1.14.13.2). Catalysed by p-hydroxybenzoate 3-monooxygenase: G655_01225.
2-Polyprenyl-6-methoxyphenol <=> 2-Polyprenyl-6-methoxy-1,4-benzoquinone. 2-Polyprenyl-6-methoxyphenol + Oxygen <=> 2-Polyprenyl-6-methoxy-1,4-benzoquinone + H2O (R08773, EC 1.14.13.-). Catalysed by 2-octaprenyl-6-methoxyphenol hydroxylase: G655_27490.
2-Polyprenyl-6-methoxy-1,4-benzoquinone <=> 2-Polyprenyl-3-methyl-6-methoxy-1,4-benzoquinone. 2-Polyprenyl-6-methoxy-1,4-benzoquinone + S-Adenosyl-L-methionine <=> 2-Polyprenyl-3-methyl-6-methoxy-1,4-benzoquinone + S-Adenosyl-L-homocysteine (R08774). Catalysed by demethylmenaquinone methyltransferase / 2-methoxy-6-polyprenyl-1,4-benzoquinol methylase: ubiE.
2-Polyprenyl-3-methyl-6-methoxy-1,4-benzoquinone <=> 2-Polyprenyl-3-methyl-5-hydroxy-6-methoxy-1,4-benzoquinone. 2-Polyprenyl-3-methyl-6-methoxy-1,4-benzoquinone + Reduced acceptor + Oxygen <=> 2-Polyprenyl-3-methyl-5-hydroxy-6-methoxy-1,4-benzoquinone + Acceptor + H2O (R08775, EC 1.14.13.-). Catalysed by 3-demethoxyubiquinol 3-hydroxylase: G655_03230.
Links Ubiquinol and Ubiquinone. 2 Ubiquinol + Oxygen + 4 H+ <=> 2 Ubiquinone + 2 H2O + 4 H+ (R11325, EC 7.1.1.7). Catalysed by cytochrome bd ubiquinol oxidase subunit I: G655_05030; cytochrome bd ubiquinol oxidase subunit II: G655_05035.
Links Ubiquinol and Ubiquinone. 2 Ubiquinol + Oxygen + 8 H+ <=> 2 Ubiquinone + 2 H2O + 8 H+ (R11335, EC 7.1.1.3). Catalysed by cytochrome o ubiquinol oxidase subunit II: G655_18580; cytochrome o ubiquinol oxidase subunit I: G655_18575.
meso-2,6-Diaminoheptanedioate <=> UDP-N-acetylmuramoyl-L-alanyl-gamma-D-glutamyl-meso-2,6-diaminopimelate. ATP + UDP-N-acetylmuramoyl-L-alanyl-D-glutamate + meso-2,6-Diaminoheptanedioate <=> ADP + Orthophosphate + UDP-N-acetylmuramoyl-L-alanyl-gamma-D-glutamyl-meso-2,6-diaminopimelate (R02788, EC 6.3.2.13). Catalysed by UDP-N-acetylmuramoyl-L-alanyl-D-glutamate--2,6-diaminopimelate ligase: murE (G655_22715).
UDP-N-acetylmuramoyl-L-alanyl-gamma-D-glutamyl-meso-2,6-diaminopimelate <=> UDP-N-acetylmuramoyl-L-alanyl-D-glutamyl-6-carboxy-L-lysyl-D-alanyl-D-alanine. ATP + UDP-N-acetylmuramoyl-L-alanyl-gamma-D-glutamyl-meso-2,6-diaminopimelate + D-Alanyl-D-alanine <=> ADP + Orthophosphate + UDP-N-acetylmuramoyl-L-alanyl-D-glutamyl-6-carboxy-L-lysyl-D-alanyl-D-alanine (R04617, EC 6.3.2.10). Catalysed by UDP-N-acetylmuramoyl-tripeptide--D-alanyl-D-alanine ligase: G655_22710.
UDP-N-acetylmuramoyl-L-alanyl-D-glutamyl-6-carboxy-L-lysyl-D-alanyl-D-alanine <=> Undecaprenyl-diphospho-N-acetylmuramoyl-L-alanyl-D-glutamyl-meso-2,6-diaminopimeloyl-D-alanyl-D-alanine. UDP-N-acetylmuramoyl-L-alanyl-D-glutamyl-6-carboxy-L-lysyl-D-alanyl-D-alanine + di-trans,poly-cis-Undecaprenyl phosphate <=> UMP + Undecaprenyl-diphospho-N-acetylmuramoyl-L-alanyl-D-glutamyl-meso-2,6-diaminopimeloyl-D-alanyl-D-alanine (R05630, EC 2.7.8.13). Catalysed by phospho-N-acetylmuramoyl-pentapeptide-transferase: mraY (G655_22705).
Undecaprenyl-diphospho-N-acetylmuramoyl-L-alanyl-D-glutamyl-meso-2,6-diaminopimeloyl-D-alanyl-D-alanine <=> Undecaprenyl-diphospho-N-acetylmuramoyl-(N-acetylglucosamine)-L-alanyl-D-glutamyl-meso-2,6-diaminopimeloyl-D-alanyl-D-alanine. Undecaprenyl-diphospho-N-acetylmuramoyl-L-alanyl-D-glutamyl-meso-2,6-diaminopimeloyl-D-alanyl-D-alanine + UDP-N-acetyl-alpha-D-glucosamine <=> Undecaprenyl-diphospho-N-acetylmuramoyl-(N-acetylglucosamine)-L-alanyl-D-glutamyl-meso-2,6-diaminopimeloyl-D-alanyl-D-alanine + UDP (R05032, EC 2.4.1.227). Catalysed by UDP-N-acetylglucosamine--N-acetylmuramyl-(pentapeptide) pyrophosphoryl-undecaprenol N-acetylglucosamine transferase: murG (G655_22690).
UDP-glucose <=> D-Glucose 1-phosphate. UDP-glucose + H2O <=> UMP + D-Glucose 1-phosphate (R00287, EC 3.6.1.9). Catalysed by nucleoside triphosphate diphosphatase: mazG.
alpha,alpha-Trehalose <=> D-Glucose. alpha,alpha-Trehalose + H2O <=> 2 D-Glucose (R00010, EC 3.2.1.28). Catalysed by alpha,alpha-trehalase: treA (G655_12970).
Cellobiose <=> D-Glucose. Cellobiose + H2O <=> 2 D-Glucose (R00306, EC 3.2.1.21). Catalysed by beta-glucosidase: G655_16545; beta-glucosidase: G655_25990.
Cellodextrin <=> Cellobiose. Cellodextrin + (n-2) H2O <=> (n-2) D-Glucose + Cellobiose (R02887, EC 3.2.1.21). Catalysed by beta-glucosidase: G655_16545; beta-glucosidase: G655_25990.
beta-D-Glucoside <=> D-Glucose. beta-D-Glucoside + H2O <=> D-Glucose + ROH (R03527, EC 3.2.1.21). Catalysed by beta-glucosidase: G655_16545; beta-glucosidase: G655_25990.
D-Glucuronolactone <=> D-Glucarate. D-Glucuronolactone + NAD+ + 2 H2O <=> D-Glucarate + NADH + H+ (R02957, EC 1.2.1.3). Catalysed by aldehyde dehydrogenase (NAD+): G655_25835.
L-Lyxonate <=> 2-Dehydro-3-deoxy-L-arabinonate. L-Lyxonate <=> 2-Dehydro-3-deoxy-L-arabinonate + H2O (R12761, EC 4.2.1.176). Catalysed by L-lyxonate dehydratase: G655_14075.
O-Succinyl-L-homoserine <=> L-Homocysteine. O-Succinyl-L-homoserine + Hydrogen sulfide <=> L-Homocysteine + Succinate (R01288, EC 2.5.1.-). Catalysed by O-succinylhomoserine sulfhydrylase: G655_09260.
Toluate <=> cis-1,2-Dihydroxy-4-methylcyclohexa-3,5-diene-1-carboxylate. Toluate + Oxygen + NADPH + H+ <=> cis-1,2-Dihydroxy-4-methylcyclohexa-3,5-diene-1-carboxylate + NADP+ (R05291, EC 1.14.12.-). Catalysed by benzoate/toluate 1,2-dioxygenase subunit alpha: G655_12435; benzoate/toluate 1,2-dioxygenase subunit beta: G655_12440; benzoate/toluate 1,2-dioxygenase reductase component: G655_12445.
cis-1,2-Dihydroxy-4-methylcyclohexa-3,5-diene-1-carboxylate <=> 4-Methylcatechol. cis-1,2-Dihydroxy-4-methylcyclohexa-3,5-diene-1-carboxylate + NADP+ <=> 4-Methylcatechol + CO2 + NADPH + H+ (R05293, EC 1.3.1.67). Catalysed by dihydroxycyclohexadiene carboxylate dehydrogenase: benD.
Indole-3-acetaldehyde <=> Indole-3-acetate. Indole-3-acetaldehyde + NAD+ + H2O <=> Indole-3-acetate + NADH + H+ (R02678, EC 1.2.1.3). Catalysed by aldehyde dehydrogenase (NAD+): G655_25835.
(Indol-3-yl)acetamide <=> Indole-3-acetate. (Indol-3-yl)acetamide + H2O <=> Indole-3-acetate + Ammonia (R03096, EC 3.5.1.4). Catalysed by amidase: G655_03890, amiE, G655_21840, G655_22330.
4-Hydroxybenzoyl-CoA <=> 4-Hydroxybenzoate. 4-Hydroxybenzoyl-CoA + H2O <=> 4-Hydroxybenzoate + CoA (R01301, EC 3.1.2.23). Catalysed by 4-hydroxybenzoyl-CoA thioesterase: G655_20505.
